A KEGG organism pathway
Organism: Pseudomonas aeruginosa B18 (Prokaryotes > Bacteria > other Gammaproteobacteria > Pseudomonas)
Derived from the reference map by orthology, which does not show that the pathway is active here.

[Genes]
* B18_19420: DNA ligase (NAD+) [K01972; EC 6.5.1.2]
* B18_08295: DNA polymerase I [K02335; EC 2.7.7.7]
* B18_08540: DNA helicase II / ATP-dependent DNA helicase PcrA [K03657; EC 5.6.2.4]
* B18_04315: excinuclease ABC subunit A [K03701]
* B18_28700: excinuclease ABC subunit B [K03702]
* B18_25360: excinuclease ABC subunit C [K03703]
* B18_27985: transcription-repair coupling factor (superfamily II helicase) [K03723; EC 5.6.2.4]
* B18_21210: ATP-dependent DNA helicase [K10844; EC 5.6.2.3]

This pathway is Nucleotide excision repair - Pseudomonas aeruginosa B18.
KEGG pathway sech03420
Class: Genetic Information Processing > Replication and repair
